One subsystem of Path2Models BMID000000142197, a genome-scale metabolic model of Helicobacter pylori OK113: 1 reaction and 4 genes.
The model assigns no subsystems; reactions are grouped by the KEGG pathway of their KEGG reaction, so a group may be only a fragment of its pathway. Arrows are two-way because the pipeline did not curate directions.

1. R08034, EC 1.12.7.2, 1.12.99.6, 1.2.7.1, 1.2.7.4, 1.2.99.2, 2.1.1.245
   2,4-Diamino-6-nitrotoluene <=> 2,4-Diamino-6-hydroxylaminotoluene  (intracellular)
   Genes: HPOK113_1069 or HPOK113_1070 or HPOK113_1071 or HPOK113_1072

Subsystem: Nitrotoluene degradation